AGORA2 Salmonella enterica subsp enterica serovar Agona str 48 E 08: Others
Organism: Salmonella enterica subsp enterica serovar Agona str 48 E 08
7 reactions and 10 genes.

1. Carnityl-CoA dehydratse, EC 4.2.1.149
   L-Carnitinyl-CoA <=> crotonobetainyl-CoA + H2O  (cytosol)
   Genes: WP_000004376.1 or SA48_RS11820

2. 2,3-dihydroxybenzoate adenylate synthase, EC 2.7.7.58
   2,3-Dihydroxybenzoate + ATP + H+ => (2,3-Dihydroxybenzoyl)adenylate + Diphosphate  (cytosol)
   Genes: SA48_RS09515

3. Protein arginine iminohydrolase
   L-Arginyl-Protein + H2O + H+ <=> Ammonium + Protein L-citrulline  (cytosol)
   Genes: SA48_RS09170

4. NADPH protein-disulfide oxidoreductase
   NADP+ + Protein dithiol <=> H+ + NADPH + Protein disulfide  (cytosol)
   Genes: SA48_RS13170

5. Tricarballylate oxidase
   Ubiquinone-8 + Tricarballylate => cis-Aconitate + Ubiquinol-8  (cytosol)
   Genes: SA48_RS07975 and SA48_RS07980

6. triphosphoribosyl-dephospho-CoA synthase
   ATP + Dephospho-CoA + H+ <=> Adenine + 2-(5-triphosphoribosyl)-3-dephospho-CoA  (cytosol)
   Genes: SA48_RS18795 or WP_000706208.1

7. Peptide-methionine thioredoxin-disulfide S-oxidoreductase
   H2O + Peptide-L-methionine + Oxidized thioredoxin <=> Peptide-L-methionine (R)-S-oxide + Reduced thioredoxin  (cytosol)
   Genes: SA48_RS21180